Pathway: Quorum sensing - Bifidobacterium animalis subsp. lactis Bi-07
KEGG pathway bls02024
Organism: Bifidobacterium animalis subsp. lactis Bi-07 (Prokaryotes > Bacteria > Actinomycetota > Bifidobacterium)
Derived from the reference map by orthology, which does not show that the pathway is active here.
Class: Cellular Processes > Cellular community - prokaryotes

Quorum sensing (QS) is a regulatory system that allows bacteria to share information about cell density and adjust gene expression accordingly. All QS bacteria produce and release chemical signal molecules called autoinducers (AIs) that increase in concentration as a function of cell density. The most commonly studied AIs belong to one of the following three categories: acylated homoserine lactones, also referred to as AI-1, used by Gram-negative bacteria; peptide signals, used by Gram-positive bacteria; and AI-2, used by both Gram-negative and Gram-positive bacteria. QS can be divided into at least 4 steps: production of AIs by the bacterial cell; release of AIs, either actively or passively, into the surrounding environment; recognition of AIs by specific receptors; and leading to changes in gene regulation once they exceed a threshold concentration. The processes controlled by QS include virulence, competence, conjugation, antibiotic production, motility, sporulation, and biofilm formation.

Interactions and regulation (reference wiring, genes placed by orthology):
* luxS is linked to R-THMF (relation type not given).

Genes:
* luxS (W91_0606): S-ribosylhomocysteine lyase / Autoinducer-2 production protein LuxS [K07173; EC 4.4.1.21]
* W91_0808: Anthranilate synthase, aminase component [K01657; EC 4.1.3.27]
* rfbF (W91_1422): dTDP-rhamnosyl transferase RfbF [K12990; EC 2.4.1.-]
* W91_0351: 2-keto-3-deoxy-D-arabino-heptulosonate-7-phosphate synthase I alpha [K01626; EC 2.5.1.54]
* W91_0353: 2-keto-3-deoxy-D-arabino-heptulosonate-7-phosphate synthase I alpha [K01626; EC 2.5.1.54]
* W91_0458: amino acid permease domain protein [K20265]
* W91_0174: Branched-chain amino acid ABC transporter, amino acid-binding protein [K01999]
* W91_0135: Branched-chain amino acid ABC transporter, amino acid-binding protein [K01999]
* W91_0131: High-affinity branched-chain amino acid transport system permease protein LivH [K01997]
* livM (W91_0132): Branched-chain amino acid transport system permease protein LivM [K01998]
* livG (W91_0133): Branched-chain amino acid transport ATP-binding protein LivG [K01995]
* livF (W91_0134): Branched-chain amino acid transport ATP-binding protein LivF [K01996]
* W91_1439: Long-chain-fatty-acid--CoA ligase [K01897; EC 6.2.1.3]
* W91_0705: Long-chain-fatty-acid--CoA ligase [K01897; EC 6.2.1.3]
* W91_0795: Long-chain-fatty-acid--CoA ligase [K01897; EC 6.2.1.3]
* W91_0926: long-chain-fatty-acid-CoA ligase [K01897; EC 6.2.1.3]
* W91_1395: cAMP-binding protein [K10914]
* W91_1479: Endo-1,4-beta-xylanase A precursor [K01218; EC 3.2.1.78]
* W91_1320: Dipeptide-binding ABC transporter, periplasmic substrate-binding component [K15580]
* W91_1172: hypothetical protein [K15580]
* dppB (W91_1171): Dipeptide transport system permease protein DppB [K15581]
* W91_1170: putative peptide ABC transporter permease protein [K15582]
* W91_1169: dipeptide transport ATP-binding protein [K10823, K15583]
* W91_0581: solute binding protein of ABC transporter system for peptides [K02035]
* oppA (W91_1225): Oligopeptide ABC transporter, periplasmic oligopeptide-binding protein OppA [K02035]
* W91_1490: ABC-type dipeptide transport system periplasmic component [K02035]
* dppB (W91_0582): Dipeptide transport system permease protein DppB [K02033]
* oppB (W91_1223): Oligopeptide transport system permease protein OppB [K02033]
* dppC (W91_0583): Dipeptide transport system permease protein DppC [K02034]
* oppC (W91_1222): Oligopeptide transport system permease protein OppC [K02034]
* dppD (W91_1221): Dipeptide transport ATP-binding protein DppD [K02031]
* oppB (W91_0584): Oligopeptide transport system permease protein OppB [K02031]
* dppD (W91_0585): Dipeptide transport ATP-binding protein DppD [K02032]
* yidC (W91_1660): Inner membrane protein translocase component YidC, long form [K03217]
* secE (W91_0318): Preprotein translocase subunit SecE [K03073]
* secG (W91_0871): Preprotein translocase subunit SecG [K03075]
* W91_0418: Preprotein translocase secY subunit [K03076]
* W91_0841: hypothetical protein [K03210]
* W91_1136: Protein export cytoplasm protein SecA ATPase RNA helicase [K03070; EC 7.4.2.8]
* W91_0189: Signal recognition particle receptor protein FtsY (alpha subunit) [K03110]
* W91_0277: Signal recognition particle, subunit Ffh SRP54 [K03106; EC 3.6.5.4]
